One subsystem of Generated from BioCyc Pathway/Genome Database (bernardnguyen/RetSynth), a genome-scale metabolic model of an organism or community that the file does not name: 8 reactions and 3 genes.

1. RXN-10644, EC 5.5.1.-
   rhodopin → 1'-hydroxy-gamma-carotene  (CCO-CYTOSOL)
   Genes: G-11376

2. RXN-16059, EC 1.3.7.-
   1'-hydroxy-gamma-carotene + 2 an oxidized ferredoxin [iron-sulfur] cluster → myxocoxanthin + 2 a reduced ferredoxin [iron-sulfur] cluster + 2 H+  (CCO-CYTOSOL)

3. RXN-10645, EC 1.14.15.-
   myxocoxanthin + oxygen + 2 a reduced ferredoxin [iron-sulfur] cluster + 2 H+ → plectaniaxanthin + 2 an oxidized ferredoxin [iron-sulfur] cluster + H2O  (CCO-CYTOSOL)

4. RXN-10646-CPD-11448/NADH/OXYGEN-MOLECULE/PROTON//CPD-11449/NAD/WATER.59., EC 1.14.13.-
   plectaniaxanthin + NADH + oxygen + H+ → myxol + NAD+ + H2O  (CCO-CYTOSOL)
   Genes: G-11375

5. RXN-10647-CPD-11449/CPD-10329//CPD-11450/WATER.37.
   myxol + alpha-L-fucopyranose → myxol-2' fucoside + H2O  (CCO-CYTOSOL)
   Genes: G-11374

6. RXN-10647-CPD-11449/CPD0-1107//CPD-11450/WATER.37.
   myxol + beta-L-fucopyranose → myxol-2' fucoside + H2O  (CCO-CYTOSOL)
   Genes: G-11374

7. RXN-10647
   myxol + L-fucopyranose → myxol-2' fucoside + H2O  (CCO-CYTOSOL)
   Genes: G-11374

8. RXN-10646-CPD-11448/NADPH/OXYGEN-MOLECULE/PROTON//CPD-11449/NADP/WATER.61., EC 1.14.13.-
   plectaniaxanthin + NADPH + oxygen + H+ → myxol + NADP+ + H2O  (CCO-CYTOSOL)
   Genes: G-11375

Subsystem: myxol-2' fucoside biosynthesis